NT5009 (franciscozorrilla/melanie_screen_GEMs): Amino Acid Metabolism
Organism: an organism or community that the file does not name
5 reactions and 5 genes.
The model file names no subsystems; reactions are grouped by the subsystem or pathway that their identifiers have in BiGG, VMH, KEGG or MetaCyc, so a group may be only a fragment of its pathway.

- L-Aspartate 4-semialdehyde + H+ + NADPH + Putrescine => H2O + NADP+ + Carboxyspermidine in the cytosol. Carboxyspermidine dehydrogenase (EC 1.5.1.43), encoded by CP001107_1_2963.
- H+ + Carboxyspermidine => CO2 + Spermidine in the cytosol. Carboxynorspermidine decarboxylase (EC 4.1.1.96), encoded by CP001107_1_2962.
- Glyceraldehyde 3-phosphate + L-Glutamine + Alpha-D-Ribose 5-phosphate => L-Glutamate + H+ + 3 H2O + Phosphate + Pyridoxal 5'-phosphate in the cytosol. Pyridoxal-5-phosphate synthase, encoded by CP001107_1_2617 and CP001107_1_2618.
- N2-Acetyl-L-ornithine + L-Glutamate <=> N-Acetyl-L-glutamate + Ornithine in the cytosol. Ornithine transacetylase (EC 2.3.1.35), encoded by CP001107_1_1023.
- L-Homoserine + O-Phospho-L-serine => O-Phospho-L-homoserine + L-Serine in the cytosol. Phosphoserine:homoserine phosphotransferase, no gene assigned.